Pathway: Streptomycin biosynthesis - Leptospira interrogans serovar Linhai
KEGG pathway lis00521
Organism: Leptospira interrogans serovar Linhai (Prokaryotes > Bacteria > Spirochaetota > Leptospira)
Projected from a reference pathway through KEGG orthologs, so not all of it need apply to this organism.
Class: Metabolism > Biosynthesis of other secondary metabolites

Streptomycin is an aminocyclitol-aminoglycoside antibiotic produced by Streptomyces griseus. Streptomycin consists of aminocyclitol (streptidine), 6-deoxyhexose (streptose), and N-methyl-L-glucosamine moieties, which are formed by independent biosynthetic pathways. All of the moieties are derived from D-glucose. The streptidine moiety is synthesized via myo-inositol, which is then oxidized at C-1 and transaminated to give scyllo-inosamine. After phosphorylation, the compound is transamidinated by arginine. The same procedure is repeated at the C-3 position. The streptose moiety is made from D-glucose via a dTDP-glucose pathway. The exact biosynthetic route for the N-methyl-L-glucosamine moiety is unknown, though the biosynthetic gene cluster have been proposed.

## dTDP-L-Rha biosynthesis, Glc-1P => dTDP-L-Rha (module M00793, complete in this genome)
1. D-Glucose 1-phosphate => dTDP-glucose. dTTP + D-Glucose 1-phosphate <=> Diphosphate + dTDP-glucose (R02328, EC 2.7.7.24). Catalysed by glucose-1-phosphate thymidylyltransferase: rfbA (LIL_12257), LIL_10449.
2. dTDP-glucose => dTDP-4-oxo-6-deoxy-D-glucose. dTDP-glucose <=> dTDP-4-oxo-6-deoxy-D-glucose + H2O (R06513, EC 4.2.1.46). Catalysed by dTDP-glucose 4,6-dehydratase: rfbB2 (LIL_12258).
3. dTDP-4-oxo-6-deoxy-D-glucose <=> dTDP-4-dehydro-beta-L-rhamnose (R06514, EC 5.1.3.13). Catalysed by dTDP-4-dehydrorhamnose 3,5-epimerase: rfbC (LIL_12260).
4. dTDP-4-dehydro-beta-L-rhamnose => dTDP-L-rhamnose. dTDP-L-rhamnose + NADP+ <=> dTDP-4-dehydro-beta-L-rhamnose + NADPH + H+ (R02777, EC 1.1.1.133). Catalysed by dTDP-4-dehydrorhamnose reductase: rfbD2 (LIL_12304), rfbD1 (LIL_12259).

## Further reactions
  D-Glucose 1-phosphate <=> D-Glucose 6-phosphate (R08639, EC 5.4.2.2). Catalysed by phosphoglucomutase: manB2 (LIL_11890).
  1D-myo-Inositol 3-phosphate => myo-Inositol. 1D-myo-Inositol 3-phosphate + H2O <=> myo-Inositol + Orthophosphate (R01187, EC 3.1.3.25). Catalysed by myo-inositol-1(or 4)-monophosphatase: suhB1 (LIL_10031), cysQ (LIL_11746), suhB2 (LIL_10198).
  D-Glucose => D-Glucose 6-phosphate. ATP + D-Glucose <=> ADP + D-Glucose 6-phosphate (R00299, EC 2.7.1.2). Catalysed by glucokinase: nagC (LIL_11307).

## Modules complete in this genome
  dTDP-L-Rha biosynthesis, Glc-1P => dTDP-L-Rha (M00793)
